AGORA2 Escherichia coli KTE108: genome-scale metabolic model of Escherichia coli KTE108 (version 2.01)
AGORA2 reconstructs the metabolism of human-associated microbes: drafts from KBase/ModelSEED refined with the DEMETER pipeline (Heinken et al. 2023, PMID 36658342).

The model has 3588 reactions, 3131 metabolites and 1383 genes. Metabolites by compartment: cytosol 2013, extracellular space 559, periplasm 559.

Subsystems (reactions, genes):
- Transport, periplasmatic: 1145, 0
- Exchange/demand reaction: 579, 111
- Glycerophospholipid metabolism: 204, 69
- Drug metabolism: 184, 3
- Fatty acid synthesis: 132, 12
- Nucleotide interconversion: 86, 74
- Arginine and proline metabolism: 44, 65
- Cell wall biosynthesis: 44, 41
- Glycolysis/gluconeogenesis: 39, 65
- Reactions with no subsystem: 38, 18
- Xenobiotics metabolism: 35, 38
- Pyruvate metabolism: 34, 70
- Phenylalanine metabolism: 34, 38
- Valine, leucine, and isoleucine metabolism: 33, 38
- Pentose and glucuronate interconversions: 32, 55
- Methionine and cysteine metabolism: 31, 44
- Lipopolysaccharide biosynthesis: 31, 30
- Folate metabolism: 29, 32
- Fructose and mannose metabolism: 29, 51
- Ubiquinone and other terpenoid-quinone biosynthesis: 28, 17
- Pentose phosphate pathway: 27, 46
- Citric acid cycle: 26, 39
- Starch and sucrose metabolism: 26, 33
- Flavonoid, isoflavonoid, and polyphenol metabolism: 23, 21
- Pyrimidine synthesis: 23, 21
- Fatty acid oxidation: 22, 22
- Lysine metabolism: 21, 23
- Vitamin B12 metabolism: 21, 15
- Aminosugar metabolism: 21, 35
- Glycine, serine, alanine, and threonine metabolism: 21, 34
- NAD metabolism: 20, 27
- Terpenoid backbone biosynthesis: 20, 16
- Biotin metabolism: 19, 12
- Glyoxylate and dicarboxylate metabolism: 18, 37
- Tryptophan metabolism: 18, 28
- Peptide metabolism: 18, 9
- Propanoate metabolism: 17, 31
- Purine catabolism: 17, 24
- Pyrimidine catabolism: 16, 18
- Miscellaneous: 16, 29
- Vitamin B2 metabolism: 16, 21
- Histidine metabolism: 16, 17
- Vitamin B6 metabolism: 15, 19
- Thiamine metabolism: 15, 22
- CoA synthesis: 13, 11
- Glutamate metabolism: 13, 23
- Sulfur metabolism: 13, 22
- Purine synthesis: 13, 14
- Sphingolipid metabolism: 13, 7
- Alanine and aspartate metabolism: 12, 16
- Galactose metabolism: 12, 21
- Glutathione metabolism: 11, 22
- Inositol phosphate metabolism: 10, 10
- Butanoate metabolism: 9, 10
- Heme synthesis: 9, 11
- Beta-alanine metabolism: 8, 16
- Urea cycle: 8, 20
- Ascorbate and aldarate metabolism: 7, 14
- Tyrosine metabolism: 7, 14
- Plant polysaccharide degradation: 7, 6
- N-glycan degradation: 7, 6
- Nitrogen metabolism: 7, 7
- Bile acid metabolism: 6, 2
- Nucleotide sugar metabolism: 6, 15
- Others: 6, 9
- Vitamin A metabolism: 6, 11
- Methane metabolism: 5, 8
- O-glycan degradation: 5, 2
- Unassigned: 5, 8
- Aminobenzoate degradation: 4, 6
- Nucleotide salvage pathway: 4, 6
- Phenylpropanoid biosynthesis: 4, 2
- Cholesterol metabolism: 4, 3
- Squalene and cholesterol synthesis: 4, 7
- Geraniol degradation: 4, 8
- Fluorobenzoate degradation: 3, 1
- Benzoate degradation: 3, 2
- Steroid metabolism: 3, 5
- Tetrahydrobiopterin metabolism: 3, 2
- Primary amine metabolism: 3, 4
- Fatty acid biosynthesis: 3, 2
- ROS detoxification: 3, 10
- Zeatin biosynthesis: 2, 2
- Toluene degradation: 2, 3
- Atrazine degradation: 2, 2
- Oxidative phosphorylation: 2, 3
- Biosynthesis of siderophore group nonribosomal peptides: 2, 2
- Diterpenoid biosynthesis: 2, 2
- tRNA Charging: 2, 3
- Bile acid synthesis: 2, 10
- Taurine and hypotaurine metabolism: 2, 7
- Histone phosphorylation: 2, 5
- Limonene and pinene degradation: 2, 2
- Naphthalene degradation: 2, 4
- CoA catabolism: 2, 3
- Isoquinoline alkaloid biosynthesis: 2, 2
- Carbon fixation pathways in prokaryotes: 1, 4
- Glycine, serine and threonine metabolism: 1, 1
- Ether lipid metabolism: 1, 1
- Transport, extracellular: 1, 0
- C5-branched dibasic acid metabolism: 1, 1
- Nicotine degradation: 1, 1
- Heparan sulfate degradation: 1, 2
- Glycosphingolipid metabolism: 1, 1
- Arachidonic acid metabolism: 1, 2
- D-Arginine and D-ornithine metabolism: 1, 2
- Cyanoamino acid metabolism: 1, 3
- Lipoate metabolism: 1, 2
- Carbon fixation in photosynthetic organisms: 1, 1
- Selenoamino acid metabolism: 1, 2